A KEGG organism pathway
Organism: Candidatus Karelsulcia muelleri TETUND (Prokaryotes > Bacteria > Bacteroidota > Karelsulcia)
The steps and any description are KEGG's general ones. This genome's genes are matched to them by orthology.

Reactions
* L-Glutamate 5-semialdehyde => L-Glutamate. L-Glutamate 5-semialdehyde + NADP+ + H2O <=> L-Glutamate + NADPH + H+ (R13148, EC 1.2.1.88). Catalysed by 1-pyrroline-5-carboxylate dehydrogenase: putA (SMTETUND_265).
* L-Glutamate 5-semialdehyde => L-Glutamate. L-Glutamate 5-semialdehyde + NAD+ + H2O <=> L-Glutamate + NADH + H+ (R00245, EC 1.2.1.88). Catalysed by 1-pyrroline-5-carboxylate dehydrogenase: putA.
* (S)-1-Pyrroline-5-carboxylate => L-Glutamate. (S)-1-Pyrroline-5-carboxylate + NAD+ + 2 H2O <=> L-Glutamate + NADH + H+ (R00707, EC 1.2.1.88). Catalysed by 1-pyrroline-5-carboxylate dehydrogenase: putA.
* L-4-Hydroxyglutamate semialdehyde => L-erythro-4-Hydroxyglutamate. L-erythro-4-Hydroxyglutamate + NADH + H+ <=> L-4-Hydroxyglutamate semialdehyde + NAD+ + H2O (R05051, EC 1.2.1.88). Catalysed by 1-pyrroline-5-carboxylate dehydrogenase: putA.
* L-erythro-4-Hydroxyglutamate => (4R)-4-Hydroxy-2-oxoglutarate. L-erythro-4-Hydroxyglutamate + 2-Oxoglutarate <=> (4R)-4-Hydroxy-2-oxoglutarate + L-Glutamate (R05052, EC 2.6.1.1). Catalysed by aspartate aminotransferase: aspC (SMTETUND_220).
* L-1-Pyrroline-3-hydroxy-5-carboxylate => L-erythro-4-Hydroxyglutamate. L-1-Pyrroline-3-hydroxy-5-carboxylate + NAD+ + 2 H2O <=> L-erythro-4-Hydroxyglutamate + NADH + H+ (R04444, EC 1.2.1.88). Catalysed by 1-pyrroline-5-carboxylate dehydrogenase: putA.
* L-1-Pyrroline-3-hydroxy-5-carboxylate => L-erythro-4-Hydroxyglutamate. L-1-Pyrroline-3-hydroxy-5-carboxylate + NADP+ + 2 H2O <=> L-erythro-4-Hydroxyglutamate + NADPH + H+ (R04445, EC 1.2.1.88). Catalysed by 1-pyrroline-5-carboxylate dehydrogenase: putA.

The pathway described above: Arginine and proline metabolism - Candidatus Karelsulcia muelleri TETUND
KEGG pathway smue00330
Class: Metabolism > Amino acid metabolism
